# Fructose and mannose metabolism - Buchnera aphidicola APS (Acyrthosiphon pisum)
KEGG pathway buc00051
Organism: Buchnera aphidicola APS (Acyrthosiphon pisum) (Prokaryotes > Bacteria > Enterobacteria > Buchnera)
The steps and any description are KEGG's general ones. This genome's genes are matched to them by orthology.
Class: Metabolism > Carbohydrate metabolism

Reactions:
D-Fructose 6-phosphate => D-Fructose 1,6-bisphosphate. ATP + D-Fructose 6-phosphate <=> ADP + D-Fructose 1,6-bisphosphate (R00756, EC 2.7.1.11). Catalysed by 6-phosphofructokinase 1: pfkA (BU305).
D-Fructose 1,6-bisphosphate <=> D-Glyceraldehyde 3-phosphate. D-Fructose 1,6-bisphosphate <=> Glycerone phosphate + D-Glyceraldehyde 3-phosphate (R01068, EC 4.1.2.13). Catalysed by fructose-bisphosphate aldolase, class II: fba (BU451).
D-Glyceraldehyde 3-phosphate <=> Glycerone phosphate (R01015, EC 5.3.1.1). Catalysed by triosephosphate isomerase (TIM): tpiA (BU307).
D-Fructose 1-phosphate <=> Glycerone phosphate + D-Glyceraldehyde (R02568, EC 4.1.2.13). Catalysed by fructose-bisphosphate aldolase, class II: fba.
D-Mannitol 1-phosphate <=> D-Fructose 6-phosphate. D-Mannitol 1-phosphate + NAD+ <=> D-Fructose 6-phosphate + NADH + H+ (R00758, EC 1.1.1.17). Catalysed by mannitol-1-phosphate 5-dehydrogenase: mtlD (BU571).
Mannitol => D-Mannitol 1-phosphate. Protein N(pi)-phospho-L-histidine + Mannitol <=> Protein histidine + D-Mannitol 1-phosphate (R02704, EC 2.7.1.197). Catalysed by mannitol PTS system EIICBA or EIICB component: mtlA (BU572).
